fatty acid beta-oxidation II (peroxisome) in Francisella tularensis subsp. novicida
Subsystem of 264.27 (emmamglass/PATHGENN), a genome-scale metabolic model of Francisella tularensis subsp. novicida. It holds 3 reactions and 1 gene.
The model file names no subsystems; reactions are grouped by the subsystem or pathway that their identifiers have in BiGG, VMH, KEGG or MetaCyc, so a group may be only a fragment of its pathway.
Gene identifiers with a prefix, such as ftn:FTN_1437, appear to be sequence matches in KEGG and can belong to other species.

reaction | equation | compartment | EC | gene rule | PMID
Acyl-Coa Oxidase | O2 + Myristoyl-CoA → H2O2 + (2E)-Tetradecenoyl-CoA | cytosol | 1.3.3.6 | ftn:FTN_1437 | -
Acyl-Coa Oxidase | O2 + Palmitoyl-CoA → H2O2 + (2E)-Hexadecenoyl-CoA | cytosol | 1.3.3.6 | ftn:FTN_1437 | -
Acyl-Coa Oxidase | O2 + Hexanoyl-CoA → H2O2 + (2E)-Hexenoyl-CoA | cytosol | 1.3.3.6 | ftn:FTN_1437 | -